ZS_bin_21_pep (JianfengLiu1/Biohydrogen_GEMs_iMeta): Cysteine Metabolism
Organism: an organism or community that the file does not name
4 reactions and 3 genes.
The model file names no subsystems; reactions are grouped by the subsystem or pathway that their identifiers have in BiGG, VMH, KEGG or MetaCyc, so a group may be only a fragment of its pathway.

reaction | equation | compartment | EC | gene rule | PMID
AMPTASECG: Alanyl aminopeptidase (cys-gly) | Cys Gly + H2O → L-Cysteine + Glycine | cytosol | 3.4.11.1, 3.4.11.2, 3.4.11.23, 3.4.13.-, 3.4.13.18 | ZS_bin_21_GM000762 | -
CYSDS: Cysteine Desulfhydrase | L-Cysteine + H2O → Hydrogen sulfide + Ammonium + Pyruvate | cytosol | 4.4.1.1, 4.4.1.28, 4.4.1.8 | ZS_bin_21_GM000851 | -
CYSS: Cysteine synthase | O-Acetyl-L-serine + Hydrogen sulfide → Acetate + L-Cysteine + H+ | cytosol | 2.5.1.47, 2.5.1.65 | - | -
SERAT: Serine O-acetyltransferase | Acetyl-CoA + L-Serine ⇌ O-Acetyl-L-serine + Coenzyme A | cytosol | 2.3.1.30 | ZS_bin_21_GM000292 | -